One subsystem of 1211813.139 (emmamglass/ProbioticsAndWomensHealth), a genome-scale metabolic model of Alistipes ihumii AP11: 18 reactions and 19 genes.
The model file names no subsystems; reactions are grouped by the subsystem or pathway that their identifiers have in BiGG, VMH, KEGG or MetaCyc, so a group may be only a fragment of its pathway.
Gene identifiers with a prefix, such as abq:ABAZ39_23835, appear to be sequence matches in KEGG and can belong to other species.

reaction | equation | compartment | EC | gene rule | PMID
4-epimerase | UDP-glucose <-> UDP-galactose | cytosol | 5.1.3.2 | abq:ABAZ39_23835 or tvi:Thivi_2686 or ald:GFH31_08345 or thb:N186_08950 | -
Galactosylglycerol Galactohydrolase | Galactosylglycerol + H2O <-> Glycerol + Galactose | cytosol | 3.2.1.22 | ald:GFH31_05315 or ald:GFH31_05310 or ald:GFH31_10330 | -
Manninotriose Galactohydrolase | Manninotriose + H2O <-> Galactose + Melibiose | cytosol | 3.2.1.22 | ald:GFH31_05315 or ald:GFH31_05310 or ald:GFH31_10330 | -
Melibiitol Galactohydrolase | Melibiitol + H2O <-> Sorbitol + Galactose | cytosol | 3.2.1.22 | ald:GFH31_05315 or ald:GFH31_05310 or ald:GFH31_10330 | -
Epimelibiose Galactohydrolase | Epimelibiose + H2O <-> D-Mannose + Galactose | cytosol | 3.2.1.22 | ald:GFH31_05315 or ald:GFH31_05310 or ald:GFH31_10330 | -
3-O-Alpha-D-Galactosyl-1D-Myo-Inositol Galactohydrolase | Galactinol + H2O <-> L-Inositol + Galactose | cytosol | 3.2.1.22 | ald:GFH31_05315 or ald:GFH31_05310 or ald:GFH31_10330 | -
ATP:D-galactose 1-phosphotransferase | ATP + Galactose <-> D-Galactose 1-phosphate + ADP + H+ | cytosol | 2.7.1.6 | ald:GFH31_01950 | -
Melibiose Galactohydrolase | Melibiose + H2O <-> alpha-D-Galactose + ALPHA-D-GLUCOSE | cytosol | 3.2.1.22 | ald:GFH31_05315 or ald:GFH31_05310 or ald:GFH31_10330 | -
R06070 | Melitose + H2O <-> Sucrose + alpha-D-Galactose | cytosol | 3.2.1.-, 3.2.1.22 | ald:GFH31_05315 or ald:GFH31_05310 or ald:GFH31_10330 | -
Sucrose Alpha-Glucohydrolase | H2O + Sucrose <-> D-Fructose + ALPHA-D-GLUCOSE | cytosol | 3.2.1.10, 3.2.1.20, 3.2.1.26 | kpj:N559_3834 or bfb:VU15_05805 or parc:CI960_08345 | -
Stachyose Fructohydrolase | H2O + Stachyose <-> D-Fructose + Manninotriose | cytosol | 3.2.1.26 | kpj:N559_3834 | -
Raffinose Fructohydrolase | H2O + Melitose <-> D-Fructose + Melibiose | cytosol | 3.2.1.26 | kpj:N559_3834 | -
Lactose galactohydrolase | beta-Lactose + H2O <-> beta D-Galactose + ALPHA-D-GLUCOSE | cytosol | 3.2.1.108 | seon:BWZ22_11710 or ald:GFH31_11205 or tth:TT_P0220 or ald:GFH31_06065 or ald:GFH31_07480 or lrs:PX52LOC_03356 | -
R03634 | Stachyose + H2O <-> Melitose + alpha-D-Galactose | cytosol | 3.2.1.22 | ald:GFH31_05315 or ald:GFH31_05310 or ald:GFH31_10330 | -
ATP:D-tagatose-6-phosphate 1-phosphotransferase | D-Tagatose 6-phosphate + ATP <-> D-Tagatose 1,6-biphosphate + ADP + H+ | cytosol | 2.7.1.11, 2.7.1.144, 2.7.1.56 | ald:GFH31_01850 or ald:GFH31_08115 | -
CTP:D-Tagatose 6-phosphate 1-phosphotransferase | CTP + D-Tagatose 6-phosphate <-> H+ + CDP + D-Tagatose 1,6-biphosphate | cytosol | 2.7.1.11 | ald:GFH31_08115 | -
ITP:D-Tagatose 6-phosphate 1-phosphotransferase | ITP + D-Tagatose 6-phosphate <-> H+ + IDP + D-Tagatose 1,6-biphosphate | cytosol | 2.7.1.11 | ald:GFH31_08115 | -
UTP:D-Tagatose 6-phosphate 1-phosphotransferase | UTP + D-Tagatose 6-phosphate <-> UDP + H+ + D-Tagatose 1,6-biphosphate | cytosol | 2.7.1.11 | ald:GFH31_08115 | -

Subsystem: Galactose metabolism